1263062.0 (lanl/friendlyNets), a genome-scale metabolic model of Eshraghiella crossota CAG:259: subsystems with one or two reactions
The model file names no subsystems; reactions are grouped by the subsystem or pathway that their identifiers have in BiGG, VMH, KEGG or MetaCyc, so a group may be only a fragment of its pathway.

Benzoate degradation
1. (S)-3-Hydroxybutanoyl-CoA:NADP+ oxidoreductase, EC 1.1.1.157
   NADP + (S)-3-Hydroxybutyryl-CoA <-> NADPH + Acetoacetyl-CoA + H+  (cytosol)
   Genes: CCY77097.1
2. 4-Carboxymuconolactone carboxy-lyase, EC 4.1.1.44
   4-Carboxymuconolactone + H+ -> 3-oxoadipate-enol-lactone + CO2  (cytosol)
   Genes: CCY77538.1

Lysine degradation
1. L-lysine carboxy-lyase (cadaverine-forming), EC 4.1.1.18
   L-Lysine + H+ -> Cadaverine + CO2  (cytosol)
   Genes: CCY76366.1
2. 6-Amino-2-oxohexanoate cyclation
   2-Oxo-6-aminocaproate -> delta1-Piperideine-2-carboxylate + H2O + H+  (cytosol)

S-adenosyl-L-methionine cycle I
1. S-ribosylhomocysteine lyase, EC 4.4.1.21
   S-Ribosylhomocysteine -> Homocysteine + 4-5-dihydroxy-2-3-pentanedione  (cytosol)
   Genes: CCY77544.1

Pentose and glucuronate interconversions
1. UDP-glucose:NAD+ 6-oxidoreductase, EC 1.1.1.22
   2 NAD + UDP-glucose + H2O <-> 2 NADH + UDPglucuronate + 3 H+  (cytosol)
   Genes: CCY76187.1 or CCY77429.1

Methane metabolism
1. ATP:D-fructose-6-phosphate 1-phosphotransferase, EC 2.7.1.11
   D-fructose-6-phosphate + ATP -> D-fructose-1,6-bisphosphate + ADP + H+  (cytosol)
   Genes: CCY77232.1 or CCY75413.1
2. D-fructose-1,6-bisphosphate D-glyceraldehyde-3-phosphate-lyase (glycerone-phosphate-forming), EC 4.1.2.13
   D-fructose-1,6-bisphosphate <-> Glycerone-phosphate + Glyceraldehyde3-phosphate  (cytosol)
   Genes: CCY77547.1

(aminomethyl)phosphonate degradation
1. diphosphate phosphohydrolase, EC 3.6.1.1
   H2O + PPi -> 2 Phosphate + H+  (cytosol)
   Genes: CCY76923.1

Glycerolipid metabolism
1. glycerol:NAD+ 2-oxidoreductase, EC 1.1.1.6
   NAD + Glycerol <-> Glycerone + NADH + H+  (cytosol)
   Genes: CCY77104.1 or CCY76752.1
2. ATP:glycerol 3-phosphotransferase, EC 2.7.1.30
   ATP + Glycerol -> ADP + H+ + Glycerol-3-phosphate  (cytosol)
   Genes: CCY77605.1

Taurine and hypotaurine metabolism
1. ATP:acetate phosphotransferase, EC 2.7.2.1, 2.7.2.15
   ATP + Acetate <-> Acetylphosphate + ADP  (cytosol)
   Genes: CCY78522.1
2. acetyl-CoA:phosphate acetyltransferase, EC 2.3.1.8
   Phosphate + Acetyl-CoA <-> CoA + Acetylphosphate  (cytosol)
   Genes: CCY78513.1

Fructose and mannose metabolism
1. ATP:D-fructose-1-phosphate 6-phosphotransferase, EC 2.7.1.56
   ATP + D-fructose-1-phosphate -> ADP + H+ + D-fructose-1,6-bisphosphate  (cytosol)
   Genes: CCY78562.1
2. D-Fructose 1-phosphate D-glyceraldehyde-3-phosphate-lyase, EC 4.1.2.13
   D-fructose-1-phosphate <-> D-Glyceraldehyde + Glycerone-phosphate  (cytosol)
   Genes: CCY77547.1

Fatty Acid Degradation
1. Acetyl-CoA:acetyl-CoA C-acetyltransferase, EC 2.3.1.9
   2 Acetyl-CoA <-> CoA + Acetoacetyl-CoA  (cytosol)
   Genes: CCY77099.1 or CCY77099.1

L-lysine biosynthesis I
1. L-Aspartate-4-semialdehyde hydro-lyase (adding pyruvate and cyclizing), EC 4.2.1.52
   L-Aspartate4-semialdehyde + Pyruvate -> Dihydrodipicolinate + 2 H2O + H+  (cytosol)
   Genes: CCY75961.1

rubber biosynthesis
1. Farnesyl diphosphate:Isopentenyl diphosphate farnesyl cistransferase, EC 2.5.1.-
   Farnesyldiphosphate + Isopentenyldiphosphate -> trans,trans,cis-Geranylgeranyl diphosphate + PPi + H+  (cytosol)
   Genes: CCY78310.1

glycerol degradation V
1. Phosphoenolpyruvate:glycerone phosphotransferase, EC 2.7.1.121
   Phosphoenolpyruvate + Glycerone <-> Pyruvate + Glycerone-phosphate  (cytosol)
   Genes: CCY78564.1 or CCY75410.1

Glutathione metabolism
1. L-cysteinylglycine dipeptidase, EC 3.4.11.1, 3.4.11.2, 3.4.11.23
   Cys-Gly + H2O <-> Glycine + L-Cysteine  (cytosol)
   Genes: CCY75538.1 or CCY76417.1

ATP biosynthesis
1. F(1)-ATPase, EC 3.6.3.14, 7.1.2.2
   ADP [cytosol] + Phosphate [cytosol] + 4 H+ [extracellular space] <-> H2O [cytosol] + ATP [cytosol] + 3 H+ [cytosol]
   Genes: CCY75769.1 or CCY75771.1 or CCY75770.1 or (CCY75768.1 and CCY75765.1 and (CCY75772.1 or CCY75773.1) and CCY75766.1 and CCY75764.1 and CCY75767.1)

D-Alanine metabolism
1. alanine racemase, EC 5.1.1.1
   L-Alanine <-> D-Alanine  (cytosol)
   Genes: CCY77483.1
2. D-AlanineD-Alanine ligase (ADP-forming), EC 6.3.2.4
   ATP + 2 D-Alanine -> ADP + Phosphate + H+ + Ala-Ala  (cytosol)
   Genes: CCY76984.1

superpathway of methylglyoxal degradation
1. D-lactate dehydrogenase, EC 1.1.-.-, 1.1.2.4, 1.1.5.-
   Ubiquinone-8 + D-Lactate -> Ubiquinol-8 + Pyruvate  (cytosol)
   Genes: CCY75806.1

ophiobolin F biosynthesis
1. geranylgeranyl-diphosphate:isopentenyl-diphosphate transtransferase, EC 2.5.1.81
   Geranylgeranyl diphosphate + Isopentenyldiphosphate -> pendp + PPi + H+  (cytosol)
   Genes: CCY78486.1

Sulfur metabolism
1. adenosine 3',5'-bisphosphate,sulfite:oxidized-thioredoxin oxidoreductase (3'-phosphoadenosine-5'-phosphosulfate -forming), EC 1.8.4.8
   3-phosphoadenylylsulfate + trdrd -> Adenosine 3-5-bisphosphate + H+ + Sulfite + trdox  (cytosol)
   Genes: CCY77543.1

long-chain fatty acid activation
1. acyl-coenzyme A ligase, EC 6.2.1.3
   ATP + CoA + ocdca -> strcoa + PPi + AMP + H+  (cytosol)
   Genes: CCY77037.1 or CCY78440.1
2. acyl-coenzyme A ligase, EC 6.2.1.3
   ATP + CoA + Myristic acid -> PPi + AMP + H+ + Myristoyl-CoA  (cytosol)
   Genes: CCY77037.1 or CCY78440.1

Lipopolysaccharide biosynthesis
1. (R)-3-Hydroxytetradecanoly-[acyl-carrier-protein]:UDP-N-acetyl-glucosamine 3-O-(3-hydroxytetradecanoyl)transferase, EC 2.3.1.129
   UDP-N-acetylglucosamine + H+ + HMA -> UDP-3-O-(beta-hydroxymyristoyl)-N-acetylglucosamine + ACP  (cytosol)
   Genes: CCY78531.1 or CCY77038.1 or CCY76148.1 or CCY77034.1

9-decynoate biosynthesis
1. acyl-[acyl-carrier-protein] synthetase  (n-C10:0), EC 6.2.1.20
   Decanoate + ATP + ACP -> PPi + AMP + H+ + Decanoyl-ACP  (cytosol)
   Genes: CCY78531.1 or CCY77038.1 or CCY76148.1 or CCY77034.1

beta-Alanine metabolism
1. (R)-Pantoate:beta-alanine ligase (AMP-forming), EC 6.3.2.1
   beta-Alanine + ATP + Pantoate -> PPi + AMP + 2 H+ + PAN  (cytosol)
   Genes: CCY75607.1

sedoheptulose bisphosphate bypass
1. ATP:Sedoheptulose 7-phosphate 1-phosphotransferase, EC 2.7.1.11
   ATP + Sedoheptulose7-phosphate -> ADP + H+ + Sedoheptulose 1,7-bisphosphate  (cytosol)
   Genes: CCY77232.1 or CCY75413.1

Phenylalanine metabolism
1. L-Phenylalanine:2-oxoglutarate aminotransferase, EC 2.6.1.1, 2.6.1.5, 2.6.1.57
   2-Oxoglutarate + L-Phenylalanine <-> L-Glutamate + Phenylpyruvate  (cytosol)
   Genes: CCY76934.1 or CCY76630.1 or CCY76631.1 or CCY77074.1 or CCY76631.1 or CCY78163.1 or CCY76834.1

thiamine diphosphate biosynthesis I (E. coli)
1. thiamin phosphate synthase, EC 2.5.1.3
   (2R,5Z)-4-methyl-5-[2-(phosphonatooxy)ethylidene]-2,5-dihydro-1,3-thiazole-2-carboxylate + 2 H+ + 4-Amino-2-methyl-5-diphosphomethylpyrimidine -> CO2 + PPi + Thiamine phosphate  (cytosol)
   Genes: CCY78638.1

S-methyl-5'-thioadenosine degradation III
1. S-methyl-5'-thioadenosine amidohydrolase, EC 3.5.4.31
   H2O + H+ + 5-Methylthioadenosine -> 5'-Deoxy-5'-methylthioinosine + NH3  (cytosol)
   Genes: CCY76673.1 or CCY76673.1

methylerythritol phosphate pathway I
1. rxn43581_c0, EC 1.17.7.3
   Oxidized-flavodoxins + H2O + 1-Hydroxy-2-methyl-2-butenyl 4-diphosphate <-> Reduced-flavodoxins + 2 H+ + 2-C-methyl-D-erythritol2-4-cyclodiphosphate  (cytosol)
   Genes: CCY78314.1

glycogen degradation I
1. maltodextrin phosphorylase, EC 2.4.1.1
   Phosphate + Maltotetraose -> Glucose-1-phosphate + Amylotriose  (cytosol)
   Genes: CCY76989.1 or CCY77115.1

Nitrogen metabolism
1. carbamate hydro-lyase, EC 3.5.1.110, 4.2.1.104
   Carbamate + 2 H+ -> CO2 + NH3  (cytosol)

Tryptophan metabolism
1. rxn02989
   2-Amino-3-carboxymuconate semialdehyde -> Quinolinate + H2O  (cytosol)

L-lysine degradation VII
1. RXN-8243
   H2O2 + 2-Oxo-6-aminocaproate -> 5-Aminopentanoate + H2O + CO2  (cytosol)

poly(ribitol phosphate) wall teichoic acid biosynthesis I (B. subtilis)
1. UDP-N-acetyl-D-mannosamine:N-acetyl-beta-D-glucosaminyldiphosphoundecaprenol beta-1,4-N-acetylmannosaminyltransferase, EC 2.4.1.187
   UDP-N-acetyl-D-mannosamine + Undecaprenyl diphospho N-acetyl-glucosamine -> N-Acetyl-beta-D-mannosaminyl-1,4-N-acetyl-D- glucosaminyldiphosphoundecaprenol + UDP  (cytosol)

enterobacterial common antigen biosynthesis
1. UDP-N-acetyl-D-glucosamine:undecaprenyl-phosphate N-acetyl-D-glucosamine phosphotransferase, EC 2.7.8.33
   UDP-N-acetylglucosamine + Undecaprenylphosphate -> UMP + Undecaprenyl diphospho N-acetyl-glucosamine  (cytosol)

trehalose biosynthesis I
1. UDPglucose:D-glucose-6-phosphate 1-alpha-D-glucosyltransferase, EC 2.4.1.15
   UDP + Trehalose 6-phosphate -> UDP-glucose + D-glucose-6-phosphate  (cytosol)

Tyrosine metabolism
1. L-tyrosine:pyruvate aminotransferase, EC 2.6.1.58
   Pyruvate + L-Tyrosine -> L-Alanine + p-hydroxyphenylpyruvate  (cytosol)
2. L-Tyrosine:NAD+ oxidoreductase (deaminating), EC 1.4.1.20
   H2O + NAD + L-Tyrosine -> NADH + NH3 + H+ + p-hydroxyphenylpyruvate  (cytosol)

2-aminoethylphosphonate degradation III
1. (2-aminoethyl)phosphonate,2-oxoglutarate:oxygen oxidoreductase (1-hydroxylating), EC 1.14.11.46
   O2 + 2-Oxoglutarate + Ciliatine -> 1-Hydroxy-2-aminoethylphosphonate + CO2 + Succinate  (cytosol)
2. 2-amino-1-hydroxyethylphosphonate:oxygen 1-oxidoreductase (glycine-forming), EC 1.13.11.78
   O2 + 1-Hydroxy-2-aminoethylphosphonate -> Phosphate + Glycine + 2 H+  (cytosol)